One subsystem of GCA_030284685.1 (dienerlab/2026_strain_course), a genome-scale metabolic model of an organism or community that the file does not name: 10 reactions and 4 genes.

reaction | equation | compartment | EC | gene rule | PMID
S-Adenosyl-L-homocysteine homocysteinylribohydrolase | H2O + S-Adenosyl-homocysteine <=> Adenine + S-Ribosylhomocysteine | cytosol | 3.2.2.9 | JASUZV010000008_1_36 | -
Methylthioadenosine methylthioribohydrolase | H2O + 5-Methylthioadenosine <=> Adenine + 5-Methylthio-D-ribose | cytosol | 3.2.2.9 | JASUZV010000008_1_36 | -
5'-deoxyadenosine nuclosidase | H2O + 5'-Deoxyadenosine <=> Adenine + 5'-deoxyribose | cytosol | 3.2.2.9 | JASUZV010000008_1_36 | -
5'-deoxyadenosine nuclosidase | H2O + 5'-Deoxyadenosine <=> Adenine + 5-Deoxy-D-ribose | cytosol | 3.2.2.9 | JASUZV010000008_1_36 | -
S-(5-deoxy-D-ribos-5-yl)-L-homocysteine homocysteine-lyase | H2O + S-Ribosylhomocysteine <=> Homocysteine + D-Ribose | cytosol | 4.4.1.21 | JASUZV010000016_1_22 | -
5-Methyltetrahydropteroyltri-L-glutamate:L-homocysteine S-methyltransferase | Homocysteine + 5-Methyltetrahydropteroyltri-L-glutamate => L-Methionine + Tetrahydropteroyltri-L-glutamate | cytosol | 2.1.1.14 | JASUZV010000001_1_80 | -
ATP:L-methionine S-adenosyltransferase | H2O + ATP + L-Methionine => PPi + Phosphate + H+ + S-Adenosyl-L-methionine | cytosol | 2.5.1.6 | JASUZV010000012_1_1 | -
5-methyltetrahydropteroyltri-L-glutamate:L-selenohomocysteine Se-methyltransferase | 5-Methyltetrahydropteroyltri-L-glutamate + Selenohomocysteine <=> Tetrahydropteroyltri-L-glutamate + Selenomethionine | cytosol | 2.1.1.14 | JASUZV010000001_1_80 | -
ATP:L-selenomethione S-adenosyltransferase | H2O + ATP + Selenomethionine => PPi + Phosphate + H+ + Se-Adenosylselenomethionine | cytosol | 2.5.1.6 | JASUZV010000012_1_1 | -
S-ribosylhomocysteine lyase | S-Ribosylhomocysteine <=> Homocysteine + 4-5-dihydroxy-2-3-pentanedione | cytosol | 4.4.1.21 | JASUZV010000016_1_22 | -

Genes: JASUZV010000012_1_1, JASUZV010000008_1_36, JASUZV010000016_1_22, JASUZV010000001_1_80

Subsystem: PWY-6151-GS